# Cardiolipin Biosynthesis CL(20:5(5Z,8Z,11Z,14Z,17Z)/16:1(9Z)/14:0/20:2(11Z,14Z)) (SMP0689143)

Organism: Rattus norvegicus
Category: Metabolite Pathway / Metabolic
Propagated by homology from SMP0236567

## Description
Cardiolipin (CL) is an important component of the inner mitochondrial membrane where it constitutes about 20% of the total lipid composition. It is essential for the optimal function of numerous enzymes that are involved in mitochondrial energy metabolism (Wikipedia). Cardiolipin biosynthesis occurs mainly in the mitochondria, but there also exists an alternative synthesis route for CDP-diacylglycerol that takes place in the endoplasmic reticulum. This second route may supplement this pathway. All membrane-localized enzymes are coloured dark green in the image. First, dihydroxyacetone phosphate (or glycerone phosphate) from glycolysis is used by the cytosolic enzyme glycerol-3-phosphate dehydrogenase [NAD(+)] to synthesize sn-glycerol 3-phosphate. Second, the mitochondrial outer membrane enzyme glycerol-3-phosphate acyltransferase esterifies an acyl-group to the sn-1 position of sn-glycerol 3-phosphate to form 1-acyl-sn-glycerol 3-phosphate (lysophosphatidic acid or LPA). Third, the enzyme 1-acyl-sn-glycerol-3-phosphate acyltransferase converts LPA into phosphatidic acid (PA or 1,2-diacyl-sn-glycerol 3-phosphate) by esterifying an acyl-group to the sn-2 position of the glycerol backbone. PA is then transferred to the inner mitochondrial membrane to continue cardiolipin synthesis. Fourth, magnesium-dependent phosphatidate cytidylyltransferase catalyzes the conversion of PA into CDP-diacylglycerol. Fifth, CDP-diacylglycerol--glycerol-3-phosphate 3-phosphatidyltransferase synthesizes phosphatidylglycerophosphate (PGP). Sixth, phosphatidylglycerophosphatase and protein-tyrosine phosphatase dephosphorylates PGP to form phosphatidylglycerol (PG). Last, cardiolipin synthase catalyzes the synthesis of cardiolipin by transferring a phosphatidyl group from a second CDP-diacylglycerol to PG. It requires a divalent metal cation cofactor.

## References
PMID 15057822, PMID 22673903, PMID 15489334, PMID 15632090